One subsystem of Serinicoccus-marinus (paromita98/RECONSTRUCTION-OF-GENOME-SCALE-METABOLIC-MODEL), a genome-scale metabolic model of Serinicoccus marinus: 4 reactions and 4 genes.

1. L-methionine methanethiol-lyase (deaminating;2-oxobutanoate-forming), EC 4.4.1.11
   H2O + L-Methionine -> NH3 + MTTL + 2-Oxobutyrate  (cytosol)
   Genes: NZ_CP043808_1_2848759_2850048 or NZ_CP043808_1_2942709_2941543 or NZ_CP043808_1_397391_396249

2. Selenomethionine methanethiol-lyase (deaminating), EC 4.4.1.11
   H2O + Selenomethionine <-> NH3 + 2-Oxobutyrate + Methaneselenol  (cytosol)
   Genes: NZ_CP043808_1_2848759_2850048 or NZ_CP043808_1_2942709_2941543 or NZ_CP043808_1_397214_396249

3. L-methionine methanethiol-lyase, EC 4.4.1.11
   L-Methionine <-> MTTL + 2-Aminobut-2-enoate  (cytosol)
   Genes: NZ_CP043808_1_2848759_2850048 or NZ_CP043808_1_2942709_2941543 or NZ_CP043808_1_397391_396249

4. 2-Aminobut-2-enoate aminohydrolase (spontaneous), EC 4.4.1.2
   H2O + 2-Aminobut-2-enoate -> NH3 + 2-Oxobutyrate  (cytosol)
   Genes: NZ_CP043808_1_2848759_2850048 or NZ_CP043808_1_2942709_2941543 or NZ_CP043808_1_397214_396249

Subsystem: seleno-amino acid detoxification and volatilization I